Milne2011 - Genome-scale metabolic network of Clostridium beijerinckii (iCB925) (PhysiCelldFBA/PhysiCelldFBA): NAD Metabolism
Organism: an organism or community that the file does not name
6 reactions and 6 genes.
The model file names no subsystems; reactions are grouped by the subsystem or pathway that their identifiers have in BiGG, VMH, KEGG or MetaCyc, so a group may be only a fragment of its pathway.

- dnad + h2o → amp + 2 h + nicrnt in the cytoplasm. Deamino-NAD+ nucleotidohydrolase (EC 3.6.1.22, 3.6.1.9), encoded by Cbei_3282.
- h2o + nicrnt → nicrns + pi in the cytoplasm. 5'-nucleotidase (EC 3.1.3.-, 3.1.3.5), encoded by Cbei_1007.
- nicrns + pi ⇌ h + nac + r1p in the cytoplasm. Nucleotide phosphatase (EC 2.4.2.1), encoded by Cbei_3125 or Cbei_4142.
- pi + rnam ⇌ h + ncam + r1p in the cytoplasm. Purine nucleoside phosphorylase (EC 2.4.2, 2.4.2.1), encoded by Cbei_3125 or Cbei_4142.
- nmn + ppi ⇌ h + ncam + prpp in the cytoplasm. NMN synthetase (EC 2.4.2.12), encoded by Cbei_2078.
- atp + dnad + gln-L + h2o → amp + glu-L + h + nad + ppi in the cytoplasm. Nicotinate-mononucleotide adenylyltransferase (EC 6.3.5.1), encoded by Cbei_1044.